dipicolinate biosynthesis in an organism or community that the file does not name
Subsystem of miBC2022_Adlercreutzia_murintestinalis_DSM112345-draft (thh32/MiMiC2), a genome-scale metabolic model of an organism or community that the file does not name. It holds 3 reactions and 3 genes.

1. ATP:L-aspartate 4-phosphotransferase (rxn00337_c0), EC 2.7.2.4
   ATP + L-Aspartate <=> ADP + 4-Phospho-L-aspartate  (cytosol)
   Genes: NODE_2_length_128759_cov_15.094683_24169_25356
   KEGG R00480; MetaNetX MNXR96085

2. L-Aspartate-4-semialdehyde:NADP+ oxidoreductase (phosphorylating) (rxn01643_c0), EC 1.2.1.11
   Phosphate + NADP + L-Aspartate4-semialdehyde <=> H+ + NADPH + 4-Phospho-L-aspartate  (cytosol)
   Genes: NODE_2_length_128759_cov_15.094683_28406_29452
   KEGG R02291; MetaNetX MNXR96039

3. L-Aspartate-4-semialdehyde hydro-lyase (adding pyruvate and cyclizing) (rxn01644_c0), EC 4.3.3.7, 4.2.1.52
   Pyruvate + L-Aspartate4-semialdehyde => H+ + H2O + (2S,4S)-4-Hydroxy-2,3,4,5-tetrahydrodipicolinate  (cytosol)
   Genes: NODE_13_length_66189_cov_14.588532_42885_42013